Nucleotide salvage pathway in Parvimonas micra ATCC 33270
Subsystem of AGORA 1.03 Parvimonas micra ATCC 33270, a genome-scale metabolic model of Parvimonas micra ATCC 33270. It holds 3 reactions and 3 genes.

1. Adenine Phosphoribosyltransferase, EC 2.4.2.7, 2.4.2.8
   Adenine + 5-Phospho-alpha-D-ribose 1-diphosphate -> AMP + Diphosphate  (cytosol)
   Genes: 411465.1.peg.1074

2. Guanine Phosphoribosyltransferase, EC 2.4.2.22, 2.4.2.7, 2.4.2.8
   Guanine + 5-Phospho-alpha-D-ribose 1-diphosphate -> GMP + Diphosphate  (cytosol)
   Genes: 411465.1.peg.1078 or 411465.1.peg.1280

3. Hypoxanthine Phosphoribosyltransferase (Hypoxanthine), EC 2.4.2.8
   Hypoxanthine + 5-Phospho-alpha-D-ribose 1-diphosphate -> IMP + Diphosphate  (cytosol)
   Genes: 411465.1.peg.1078 or 411465.1.peg.1280